Phenylalanine, tyrosine and tryptophan biosynthesis in Homo sapiens
Subsystem of blankName (saracardoso/Metabolic_Models), a genome-scale metabolic model of Homo sapiens. It holds 106 reactions and 109 genes.

1. MAR03940, EC 1.14.16.1
   O2 + phenylalanine + tetrahydrobiopterin → dihydrobiopterin + H2O + tyrosine  (cytosol)
   Genes: PAH
   Evidence: PMID 3298976, 4074362 Closed in the default model.

2. MAR06728, EC 1.14.16.2
   O2 + tetrahydrobiopterin + tyrosine → dihydrobiopterin + H2O + L-dopa  (cytosol)
   Genes: TH Closed in the default model.

3. MAR06730, EC 2.1.1.6
   L-dopa + SAM → 3-O-methyldopa + H+ + SAH  (cytosol)
   Genes: COMT or LRRC51 or TOMT
   Evidence: PMID 12075857 Closed in the default model.

4. MAR06731, EC 4.1.1.28
   H+ + L-dopa → CO2 + dopamine  (cytosol)
   Genes: DDC Closed in the default model.

5. MAR06734
   H2O + salsolinol ⇌ acetaldehyde + dopamine  (cytosol)
   Evidence: PMID 8891913, 10556560, 8891913, 10556560, 8891913, 10556560

6. MAR06765
   3-methoxytyramine + acetaldehyde → H2O + N-methylsalsolinol  (cytosol)
   Evidence: PMID 8891913, 10556560, 8891913, 8891913, 10556560, 10556560 Closed in the default model.

7. MAR06741, EC 1.14.17.1
   ascorbate + dopamine + O2 → dehydroascorbic acid + H2O + noradrenaline  (cytosol)
   Genes: DBH Closed in the default model.

8. MAR06742
   4,6,7-trihydroxy-1,2,3,4-tetrahydroisoquinoline + H2O ⇌ formaldehyde + noradrenaline  (cytosol)
   Evidence: PMID 8891913

9. MAR06743, EC 2.1.1.28
   noradrenaline + SAM → adrenaline + H+ + SAH  (cytosol)
   Genes: PNMT

10. MAR06745, EC 1.4.3.4
   adrenaline + H2O + O2 → 3,4-dihydroxymandelaldehyde + H2O2 + methylamine  (cytosol)
   Genes: MAOB or MAOA

11. MAR06753, EC 1.2.1.5
   3,4-dihydroxymandelaldehyde + H2O + NAD+ → 3,4-dihydroxymandelate + 2 H+ + NADH  (cytosol)
   Genes: ALDH3B1 or ALDH3A1 or ALDH3B2 or ALDH1A3
   Evidence: PMID 10424772, 11958479, 3466164 Closed in the default model.

12. MAR06755, EC 2.1.1.6
   3,4-dihydroxymandelate + SAM ⇌ H+ + SAH + vanillylmandelate  (cytosol)
   Genes: COMT or LRRC51 or TOMT

13. MAR06754, EC 1.2.1.5
   3,4-dihydroxymandelaldehyde + H2O + NADP+ → 3,4-dihydroxymandelate + 2 H+ + NADPH  (cytosol)
   Genes: ALDH3B1 or ALDH3A1 or ALDH3B2 or ALDH1A3
   Evidence: PMID 11790142, 12604221

14. MAR06756, EC 1.1.1.1
   3,4-dihydroxymandelaldehyde + H+ + NADH ⇌ 3,4-dihydroxyphenylethyleneglycol + NAD+  (cytosol)
   Genes: ADHFE1 or ADH6 or ADH1A or ADH7 or ADH1B or ADH5 or ADH4 or ADH1C

15. MAR06746, EC 2.1.1.6
   adrenaline + SAM → H+ + L-metanephrine + SAH  (cytosol)
   Genes: COMT or LRRC51 or TOMT

16. MAR06747, EC 1.4.3.4
   H2O + L-metanephrine + O2 → 3-methoxy-4-hydroxyphenylglycolaldehyde + H2O2 + methylamine  (cytosol)
   Genes: MAOB or MAOA Closed in the default model.

17. MAR06748, EC 1.2.1.5
   3-methoxy-4-hydroxyphenylglycolaldehyde + H2O + NAD+ → 2 H+ + NADH + vanillylmandelate  (cytosol)
   Genes: ALDH3B1 or ALDH3A1 or ALDH3B2 or ALDH1A3
   Evidence: PMID 17379813, 18621017 Closed in the default model.

18. MAR06749, EC 1.2.1.5
   3-methoxy-4-hydroxyphenylglycolaldehyde + H2O + NADP+ → 2 H+ + NADPH + vanillylmandelate  (cytosol)
   Genes: ALDH3B1 or ALDH3A1 or ALDH3B2 or ALDH1A3
   Evidence: PMID 17379813, 18621017 Closed in the default model.

19. MAR06750, EC 2.1.1.6
   noradrenaline + SAM → H+ + normetanephrine + SAH  (cytosol)
   Genes: COMT or LRRC51 or TOMT

20. MAR06751, EC 1.4.3.4
   H2O + normetanephrine + O2 → 3-methoxy-4-hydroxyphenylglycolaldehyde + H+ + H2O2 + NH3  (cytosol)
   Genes: MAOB or MAOA Closed in the default model.

21. MAR06752, EC 1.4.3.4
   H2O + noradrenaline + O2 → 3,4-dihydroxymandelaldehyde + H+ + H2O2 + NH3  (cytosol)
   Genes: MAOB or MAOA

22. MAR06758, EC 1.4.3.4, 1.4.3.6, 1.4.3.21, 1.4.3.22
   dopamine + H2O + O2 → 3,4-dihydroxyphenylacetaldehyde + H+ + H2O2 + NH3  (cytosol)
   Genes: AOC1 or MAOB or AOC3 or AOC2 or MAOA

23. MAR06760, EC 1.2.1.5
   3,4-dihydroxyphenylacetaldehyde + H2O + NAD+ → 3,4-dihydroxyphenylacetate + 2 H+ + NADH  (cytosol)
   Genes: ALDH3B1 or ALDH3A1 or ALDH3B2 or ALDH1A3

24. MAR06762, EC 2.1.1.6
   3,4-dihydroxyphenylacetate + SAM → H+ + homovanillate + SAH  (cytosol)
   Genes: COMT or LRRC51 or TOMT

25. MAR06761, EC 1.2.1.5
   3,4-dihydroxyphenylacetaldehyde + H2O + NADP+ → 3,4-dihydroxyphenylacetate + 2 H+ + NADPH  (cytosol)
   Genes: ALDH3B1 or ALDH3A1 or ALDH3B2 or ALDH1A3 Closed in the default model.

26. MAR06763, EC 2.1.1.6
   dopamine + SAM → 3-methoxytyramine + H+ + SAH  (cytosol)
   Genes: COMT or LRRC51 or TOMT

27. MAR06764, EC 1.4.3.4
   3-methoxytyramine + H2O + O2 → 3-methoxy-4-hydroxyphenylacetaldehyde + H+ + H2O2 + NH3  (cytosol)
   Genes: MAOB or MAOA Closed in the default model.

28. MAR06766, EC 1.2.1.5
   3-methoxy-4-hydroxyphenylacetaldehyde + H2O + NAD+ → 2 H+ + homovanillate + NADH  (cytosol)
   Genes: ALDH3B1 or ALDH3A1 or ALDH3B2 or ALDH1A3
   Evidence: PMID 17379813, 18621017 Closed in the default model.

29. MAR06767, EC 1.2.1.5
   3-methoxy-4-hydroxyphenylacetaldehyde + H2O + NADP+ → 2 H+ + homovanillate + NADPH  (cytosol)
   Genes: ALDH3B1 or ALDH3A1 or ALDH3B2 or ALDH1A3
   Evidence: PMID 1898068 Closed in the default model.

30. MAR06808, EC 1.11.1.7
   dopamine + H2O2 → dopamine-O-quinone + 2 H2O  (cytosol)
   Genes: PRDX6 or EPX or PXDN or PXDNL or LPO
   Evidence: PMID 9164836 Closed in the default model.

31. MAR06811, EC 2.5.1.18
   5-S-glutathionyl-dopamine ⇌ dopamine-O-quinone + GSH  (cytosol)
   Genes: MGST1 or GSTO2 or GSTP1 or MGST2 or GSTT2 or GSTZ1 or GSTT2B or GSTM1 or GSTM5 or GSTM3 or MGST3 or GSTO1 or HPGDS or GSTM4 or GSTA4 or GSTA3 or GSTA5 or GSTK1 or GSTM2 or GSTA1 or GSTA2
   Evidence: PMID 9164836, 10903891

32. MAR06813, EC 1.11.1.7, 1.11.1.8, 1.11.2.2
   dopamine-O-quinone + H2O2 → dopaminochrome + H+ + 2 H2O  (cytosol)
   Genes: MPO or TPO or PRDX6 or EPX or LPO Closed in the default model.

33. MAR06817, EC 1.6.5.5
   dopaminochrome + H+ + NADPH ⇌ leukoaminochrome + NADP+  (cytosol)
   Genes: CRYZ
   Evidence: PMID 9164836

34. MAR06883, EC 2.5.1.18
   5-S-glutathionyl-L-dopa ⇌ GSH + L-dopaquinone  (cytosol)
   Genes: MGST1 or GSTO2 or GSTP1 or MGST2 or GSTT2 or GSTZ1 or GSTT2B or GSTM1 or GSTM5 or GSTM3 or MGST3 or GSTO1 or HPGDS or GSTM4 or GSTA4 or GSTA3 or GSTA5 or GSTK1 or GSTM2 or GSTA1 or GSTA2
   Evidence: PMID 10903891, 10903891, 10903891, 10903891

35. MAR06876
   2-carboxy-2,3-dihydro-5,6-dihydroxyindole + L-dopaquinone → L-dopa + L-dopachrome  (cytosol)
   Evidence: PMID 11744399 Closed in the default model.

36. MAR06888, EC 5.3.3.12
   L-dopachrome → 5,6-dihydroxyindole-2-carboxylate  (cytosol)
   Genes: DCT Closed in the default model.

37. MAR06729, EC 1.14.18.1
   2 H+ + O2 + tyrosine → H2O + L-dopa  (cytosol)
   Genes: TYR Closed in the default model.

38. MAR06768, EC 2.6.1.1, 2.6.1.5, 2.6.1.57
   AKG + tyrosine → 4-hydroxyphenylpyruvate + glutamate  (cytosol)
   Genes: GOT1 or GOT2 or TAT
   Evidence: PMID 15865, 3207426, 4396841, 7719646, 7999802 Closed in the default model.

39. MAR06772, EC 1.13.11.27
   4-hydroxyphenylpyruvate + O2 → CO2 + homogentisate  (cytosol)
   Genes: HPD
   Evidence: PMID 2014797, 3037254, 4627454 Closed in the default model.

40. MAR06774, EC 1.13.11.5
   homogentisate + O2 → 4-maleylacetoacetate + H+  (cytosol)
   Genes: HGD
   Evidence: PMID 7705358, 9244427

41. MAR06776, EC 5.2.1.2
   4-maleylacetoacetate → fumarylacetoacetate  (cytosol)
   Genes: GSTZ1

42. MAR06778, EC 3.7.1.2
   fumarylacetoacetate + H2O → acetoacetate + fumarate + H+  (cytosol)
   Genes: FAH
   Evidence: PMID 8364576

43. MAR06782, EC 1.1.1.222, 1.1.1.237
   4-hydroxyphenylpyruvate + H+ + NADH → 4-hydroxyphenyllactate + NAD+  (cytosol) Closed in the default model.

44. MAR06783
   4-hydroxyphenyllactate → 4-coumarate + H2O  (cytosol)

45. MAR06784, EC 6.2.1.12
   4-coumarate + ATP + CoA → 4-coumaroyl-CoA + AMP + PPi  (cytosol)

46. MAR06785
   4-coumaroyl-CoA + CoA + H2O + NAD+ → 4-hydroxybenzoyl-CoA + acetyl-CoA + H+ + NADH  (cytosol)

47. MAR06786, EC 3.1.2.23
   4-hydroxybenzoyl-CoA + H2O → 4-hydroxybenzoate + CoA + H+  (cytosol)

48. MAR04222, EC 2.6.1.7
   4-hydroxy-2-quinolinecarboxylic acid + glutamate + H2O ⇌ AKG + kynurenine  (cytosol)
   Genes: AADAT or KYAT3 or KYAT1
   Evidence: PMID 10756023, 10756023

49. MAR04244, EC 2.6.1.7
   3-hydroxy-L-kynurenine + AKG → 4-(2-amino-3-hydroxyphenyl)-2,4-dioxobutanoate + glutamate  (cytosol)
   Genes: AADAT or KYAT3 or KYAT1
   Evidence: PMID 1017797 Closed in the default model.

50. MAR04245
   4-(2-amino-3-hydroxyphenyl)-2,4-dioxobutanoate → H2O + xanthurenate  (cytosol)
   Evidence: PMID 18124509, 6027578 Closed in the default model.

51. MAR04246, EC 2.6.1.7
   3-hydroxy-L-kynurenine + AKG ⇌ glutamate + H2O + xanthurenate  (cytosol)
   Genes: AADAT or KYAT3 or KYAT1
   Evidence: PMID 10559215, 8908429

52. MAR06725, EC 2.6.1.1, 2.6.1.5, 2.6.1.57
   AKG + phenylalanine → glutamate + phenylpyruvate  (cytosol)
   Genes: GOT1 or GOT2 or TAT Closed in the default model.

53. MAR06726, EC 1.13.11.27
   O2 + phenylpyruvate → 2-hydroxyphenylacetate + CO2  (cytosol)
   Genes: HPD

54. MAR04224, EC 3.7.1.3
   H2O + kynurenine → alanine + anthranilate + H+  (cytosol)
   Genes: KYNU
   Evidence: PMID 12850267, 2243296, 2732805, 377059, 501446, 6027578, 6466295 Closed in the default model.

55. MAR06720
   2 H+ + kynurenine + UDP-glucuronate → 3-hydroxykynurenine-O-beta-D-glucoside + UDP  (cytosol)

56. MAR06721, EC 3.5.4.-
   3-hydroxykynurenine-O-beta-D-glucoside + NADH → 4-(2-amino-3-hydroxyphenyl)-4-oxobutanoic acid-O-glucoside + NAD+ + NH3  (cytosol)
   Evidence: PMID 10409626

57. MAR06770, EC 1.4.3.2
   H2O + O2 + tyrosine → 4-hydroxyphenylpyruvate + H+ + H2O2 + NH3  (cytosol)
   Genes: IL4I1
   Evidence: PMID 15865, 3207426, 4396841, 7719646, 7999802

58. MAR06787, EC 4.1.1.28
   H+ + tyrosine → CO2 + tyramine  (cytosol)
   Genes: DDC

59. MAR06789, EC 1.4.3.4, 1.4.3.21
   H2O + O2 + tyramine → 4-hydroxyphenylacetaldehyde + H+ + H2O2 + NH3  (cytosol)
   Genes: AOC1 or MAOB or AOC3 or AOC2 or MAOA

60. MAR06790, EC 1.2.1.5
   4-hydroxyphenylacetaldehyde + H2O + NAD+ → 4-hydroxyphenylacetate + 2 H+ + NADH  (cytosol)
   Genes: ALDH3B1 or ALDH3A1 or ALDH3B2 or ALDH1A3 Closed in the default model.

61. MAR06791, EC 1.2.1.5
   4-hydroxyphenylacetaldehyde + H2O + NADP+ → 4-hydroxyphenylacetate + 2 H+ + NADPH  (cytosol)
   Genes: ALDH3B1 or ALDH3A1 or ALDH3B2 or ALDH1A3

62. MAR06874, EC 1.14.18.1
   O2 + tyrosine → H2O + L-dopaquinone  (cytosol)
   Genes: TYR Closed in the default model.

63. MAR04214, EC 1.13.11.11, 1.13.11.52
   O2 + tryptophan → L-formylkynurenine  (cytosol)
   Genes: IDO1 or TDO2 or IDO2
   Evidence: PMID 10564724, 446865, 7514170

64. MAR04216, EC 3.5.1.49, 3.5.1.9
   H2O + L-formylkynurenine → formate + H+ + kynurenine  (cytosol)
   Genes: AFMID

65. MAR04218, EC 3.7.1.3
   H2O + L-formylkynurenine → alanine + formylanthranilate + H+  (cytosol)
   Genes: KYNU
   Evidence: PMID 11354681, 162555, 17334708, 1772066

66. MAR04219, EC 3.5.1.9
   formylanthranilate + H2O → anthranilate + formate + H+  (cytosol)
   Genes: AFMID
   Evidence: PMID 4140137, 4190298

67. MAR04220, EC 1.14.13.9
   3-hydroxy-L-kynurenine + H2O + NADP+ → H+ + kynurenine + NADPH + O2  (cytosol)
   Genes: KMO Closed in the default model.

68. MAR04225, EC 3.7.1.3
   3-hydroxy-L-kynurenine + H2O → 3-hydroxyanthranilate + alanine  (cytosol)
   Genes: KYNU

69. MAR04231, EC 4.1.1.45
   2-amino-3-carboxymuconate semialdehyde + H+ → 2-aminomuconate semialdehyde + CO2  (cytosol)
   Genes: ACMSD
   Evidence: PMID 12140278

70. MAR04232
   2-aminomuconate semialdehyde ⇌ H+ + H2O + picolinic acid  (cytosol)
   Evidence: PMID 9291104

71. MAR04233, EC 1.2.1.32
   2-aminomuconate semialdehyde + H2O + NAD+ → 2-aminomuconate + 2 H+ + NADH  (cytosol) Closed in the default model.

72. MAR04235, EC 1.5.1.-
   2-aminomuconate + H2O + NADPH → 2-oxoadipate + NADP+ + NH3  (cytosol) Closed in the default model.

73. MAR04242, EC 1.3.8.6
   glutaryl-CoA + H+ + ubiquinone → CO2 + crotonyl-CoA + ubiquinol  (mitochondria)
   Genes: GCDH
   Evidence: PMID 3081514

74. MAR04243, EC 1.3.8.6
   FAD + glutaryl-CoA + H+ → CO2 + crotonyl-CoA + FADH2  (mitochondria)
   Genes: GCDH

75. MAR06707, EC 4.1.1.28
   H+ + tryptophan → CO2 + tryptamine  (cytosol)
   Genes: DDC

76. MAR06713, EC 1.4.3.4, 1.4.3.22
   H2O + O2 + tryptamine → H+ + H2O2 + indole-3-acetaldehyde + NH3  (cytosol)
   Genes: AOC1 or MAOB or MAOA

77. MAR06714, EC 1.2.1.3
   H2O + indole-3-acetaldehyde + NAD+ → 2 H+ + indoleacetate + NADH  (cytosol)
   Genes: ALDH3A2 or ALDH2 or ALDH1B1 or ALDH9A1 or ALDH7A1

78. MAR06716, EC 1.13.11.52
   5-hydroxy-L-tryptophan + O2 → 5-hydroxy-N-formylkynurenine  (cytosol)
   Genes: IDO1 or IDO2

79. MAR06717, EC 3.5.1.9
   5-hydroxy-N-formylkynurenine + H2O → 5-hydroxykynurenine + formate + H+  (cytosol)
   Genes: AFMID

80. MAR06718, EC 4.1.1.28
   5-hydroxykynurenine + H+ → 5-hydroxykynurenamine + CO2  (cytosol)
   Genes: DDC

81. MAR06719, EC 1.4.3.4
   5-hydroxykynurenamine + O2 → 4,6-dihydroxyquinoline + H+ + H2O2 + NH3  (cytosol)
   Genes: MAOB or MAOA

82. MAR06736, EC 2.1.1.6
   salsolinol + SAM → H+ + N-methylsalsolinol + SAH  (cytosol)
   Genes: COMT or LRRC51 or TOMT
   Evidence: PMID 10556560, 8891913, 10556560, 8891913, 10556560, 8891913, 10556560, 8891913 Closed in the default model.

83. MAR06738
   H2O + salsolinol-1-carboxylate → dopamine + pyruvate  (cytosol)
   Evidence: PMID 10556560, 10556560, 8891914, 8891914, 8891914, 10556560 Closed in the default model.

84. MAR06740, EC 4.1.1.28
   salsolinol-1-carboxylate → 1,2-dehydrosalsolinol + CO2 + 2 H+  (cytosol)
   Genes: DDC
   Evidence: PMID 10556560, 8891913, 10556560, 8891913, 10556560, 8891913, 10556560, 8891913 Closed in the default model.

85. MAR06807
   6,7-dihydroxy-1,2,3,4-tetrahydroisoquinoline + H2O → dopamine + formaldehyde  (cytosol)
   Evidence: PMID 8891913 Closed in the default model.

86. MAR06849, EC 1.97.1.10
   3,5-diiodo-L-thyronine + NADPH ⇌ 3-monoiodo-L-thyronine + iodide + NADP+  (endoplasmic reticulum)
   Genes: DIO2 or DIO1

87. MAR06841, EC 1.97.1.10
   3,5-diiodo-L-thyronine + iodide + NADP+ ⇌ NADPH + triiodothyronine  (endoplasmic reticulum)
   Genes: DIO2 or DIO1

88. MAR06875
   2-carboxy-2,3-dihydro-5,6-dihydroxyindole + H+ → L-dopaquinone  (cytosol)
   Evidence: PMID 11744399 Closed in the default model.

89. MAR06877
   5-S-cysteinyldopa → cysteine + L-dopaquinone  (cytosol)
   Evidence: PMID 8931873, 8819121, 8819121, 8931873, 8819121, 8931873 Closed in the default model.

90. MAR07628, EC 1.11.1.7
   O2 + phenylalanine → 2-phenylacetamide + CO2 + H2O  (cytosol)
   Genes: PRDX6 or EPX or PXDN or PXDNL or LPO

91. MAR07756, EC 3.5.1.4
   2-phenylacetamide + H2O → H+ + NH3 + phenylacetate  (cytosol)
   Genes: FAAH2

92. MAR08794
   ATP + CoA + phenylacetate → AMP + phenylacetyl-CoA + PPi  (cytosol)

93. MAR08795
   glutamine + phenylacetyl-CoA → CoA + phenylacetylglutamine  (cytosol)

94. MAR08796, EC 2.3.1.13
   glycine + phenylacetyl-CoA → CoA + H+ + phenylacetylglycine  (cytosol)
   Genes: GLYAT Closed in the default model.

95. MAR08539, EC 1.14.16.1
   O2 + phenylalanine + tetrahydrobiopterin → 4alpha-hydroxytetrahydrobiopterin + tyrosine  (cytosol)
   Genes: PAH Closed in the default model.

96. MAR06826, EC 1.97.1.10, 1.97.1.11
   3,3-diiodo-L-thyronine + iodide + NADP+ → NADPH + triiodothyronine  (cytosol)
   Genes: DIO3 or DIO2 or DIO1 Closed in the default model.

97. MAR06854, EC 1.97.1.10
   iodide + NADP+ + triiodothyronine ⇌ NADPH + thyroxine  (cytosol)
   Genes: DIO2 or DIO1

98. MAR06829, EC 2.8.2.-
   3,3-diiodo-L-thyronine + PAPS → 3,3-diiodo-L-thyronine-4-O-sulfate + H+ + PAP  (cytosol)
   Genes: NDST1 or UST or CHST10 or CHST8 or SULT4A1 or CHST5 or HS6ST1 or NDST4 or CHST4 or CHST7 or HS2ST1 or CHST9 or GAL3ST2 or NDST3 or NDST2 or HS6ST2 or SULT1B1 or CHST2 or GAL3ST3 or CHST6 or HS6ST3 or GAL3ST4 or SULT1C4 or SULT1C2
   Evidence: PMID 10199779, 9463486, 8767510, 11397879, 12039030 Closed in the default model.

99. MAR06831, EC 3.1.6.2
   3,3-diiodo-L-thyronine-4-O-sulfate + H2O → 3,3-diiodo-L-thyronine + H+ + sulfate  (cytosol)
   Genes: STS
   Evidence: PMID 8767510, 2765556, 7263841, 11861502, 3988241 Closed in the default model.

100. MAR06834, EC 1.97.1.10
   3,3-diiodo-L-thyronine + iodide + NADP+ → NADPH + reverse triiodthyronine  (cytosol)
   Genes: DIO2 or DIO1 Closed in the default model.

101. MAR06838, EC 2.8.2.-
   PAPS + reverse triiodthyronine → 3,5,3-triiodothyronine-4-sulfate + H+ + PAP  (cytosol)
   Genes: SULT1B1 or SULT1C2
   Evidence: PMID 10199779, 9463486, 8767510, 11397879, 12039030 Closed in the default model.

102. MAR06839, EC 3.1.6.2
   3,5,3-triiodothyronine-4-sulfate + H2O → H+ + reverse triiodthyronine + sulfate  (cytosol)
   Genes: STS
   Evidence: PMID 3988241, 8767510, 2765556, 7263841, 11861502 Closed in the default model.

103. MAR06844, EC 2.8.2.-
   3,5-diiodo-L-thyronine + PAPS → 3,5-diiodo-L-thyronine-4-O-sulfate + H+ + PAP  (cytosol)
   Genes: SULT1B1 or SULT1C2
   Evidence: PMID 10199779, 9463486, 8767510, 11397879, 12039030 Closed in the default model.

104. MAR06845, EC 3.1.6.2
   3,5-diiodo-L-thyronine-4-O-sulfate + H2O → 3,5-diiodo-L-thyronine + H+ + sulfate  (cytosol)
   Genes: STS
   Evidence: PMID 3988241, 8767510, 2765556, 7263841, 11861502 Closed in the default model.

105. MAR06850, EC 2.8.2.-
   3-monoiodo-L-thyronine + PAPS → 3-monoiodo-L-thyronine-4-O-sulfate + H+ + PAP  (cytosol)
   Genes: SULT1B1 or SULT1C2
   Evidence: PMID 10199779, 9463486, 8767510, 11397879, 12039030 Closed in the default model.

106. MAR06851, EC 3.1.6.2
   3-monoiodo-L-thyronine-4-O-sulfate + H2O → 3-monoiodo-L-thyronine + H+ + sulfate  (cytosol)
   Genes: STS
   Evidence: PMID 3988241, 8767510, 2765556, 7263841, 11861502 Closed in the default model.

Genes: PAH, IDO1, TDO2, IDO2, AFMID, KYNU, KMO, AADAT, KYAT3, KYAT1, ACMSD, GCDH, DDC, AOC1, MAOB, MAOA, ALDH3A2, ALDH2, ALDH1B1, ALDH9A1, ALDH7A1, GOT1, GOT2, TAT, HPD, TH, TYR, COMT, LRRC51, TOMT, DBH, PNMT, ALDH3B1, ALDH3A1, ALDH3B2, ALDH1A3, ADHFE1, ADH6, ADH1A, ADH7, ADH1B, ADH5, ADH4, ADH1C, AOC3, AOC2, IL4I1, HGD, GSTZ1, FAH, PRDX6, EPX, PXDN, PXDNL, LPO, MGST1, GSTO2, GSTP1, MGST2, GSTT2, GSTT2B, GSTM1, GSTM5, GSTM3, MGST3, GSTO1, HPGDS, GSTM4, GSTA4, GSTA3, GSTA5, GSTK1, GSTM2, GSTA1, GSTA2, MPO, TPO, CRYZ, DIO3, DIO2, DIO1, NDST1, UST, CHST10, CHST8, SULT4A1, CHST5, HS6ST1, NDST4, CHST4, CHST7, HS2ST1, CHST9, GAL3ST2, NDST3, NDST2, HS6ST2, SULT1B1, CHST2, GAL3ST3, CHST6, HS6ST3, GAL3ST4, SULT1C4, SULT1C2, STS, DCT, FAAH2, GLYAT